Murein Recycling in an organism or community that the file does not name
Subsystem of NT5004 (franciscozorrilla/melanie_screen_GEMs), a genome-scale metabolic model of an organism or community that the file does not name. It holds 31 reactions and 16 genes.
The model file names no subsystems; reactions are grouped by the subsystem or pathway that their identifiers have in BiGG, VMH, KEGG or MetaCyc, so a group may be only a fragment of its pathway.

reaction | equation | compartment | EC | gene rule | PMID
D-alanine-D-alanine dipeptidase | D-Alanyl-D-alanine + H2O -> 2 D-Alanine | cytosol | 3.4.13.22 | NZ_CP040530_1_879 | -
L-alanyl-gamma-glutamate epimerase | L-alanine-D-glutamate <-> L-alanine-L-glutamate | cytosol | 5.1.1.20 | NZ_CP040530_1_4044 | -
L-alanyl-gamma-L-glutamate peptidase | L-alanine-L-glutamate + H2O -> L-Alanine + L-Glutamate | cytosol | 3.4.13.18 | NZ_CP040530_1_1942 or NZ_CP040530_1_4352 | -
Murein D,D-endopeptidase (murein5px4p) (periplasm) | H2O + Two disacharide linked murein units, pentapeptide crosslinked tetrapeptide (A2pm->D-ala) (middle of chain) -> Two linked disacharide pentapeptide and tetrapeptide murein units (uncrosslinked, middle of chain) | periplasm | - | NZ_CP040530_1_1066 | -
Murein D,D-endopeptidase (murein4px4px4p) (periplasm) | H2O + Three disacharide linked murein units (tetrapeptide crosslinked tetrapeptide (A2pm->D-ala) & tetrapeptide corsslinked tetrapeptide (A2pm->D-ala)) (middle of chain) -> Three disacharide linked murein units (tetrapeptide crosslinked tetrapeptide (A2pm->D-ala), one uncrosslinked tetrapaptide) (middle of chain) | periplasm | - | NZ_CP040530_1_1066 | -
Murein lytic transglycosylase (murein4px4p4p) (periplasm) | Three disacharide linked murein units (tetrapeptide crosslinked tetrapeptide (A2pm->D-ala), one uncrosslinked tetrapaptide) (middle of chain) -> N-Acetyl-D-glucosamine(anhydrous)N-Acetylmuramyl-tetrapeptide + Two disacharide linked murein units, tetrapeptide corsslinked tetrapeptide (A2pm->D-ala) (middle of chain) | periplasm | - | NZ_CP040530_1_1896 or NZ_CP040530_1_2894 | -
N-Acetyl-D-glucosamine(anhydrous)N-Acetylmuramyl-tetrapeptide amidase (periplasm) | N-Acetyl-D-glucosamine(anhydrous)N-Acetylmuramyl-tetrapeptide + H2O -> L-alanine-D-glutamate-meso-2,6-diaminoheptanedioate-D-alanine + N-Acetyl-D-glucosamine(anhydrous)N-Acetylmuramic acid | periplasm | - | NZ_CP040530_1_4887 | -
GlcNAc-anhMurNAc transport in via proton symport (periplasm) | N-Acetyl-D-glucosamine(anhydrous)N-Acetylmuramic acid [periplasm] + H+ [periplasm] -> N-Acetyl-D-glucosamine(anhydrous)N-Acetylmuramic acid [cytosol] + H+ [cytosol] | several | - | NZ_CP040530_1_1508 | -
N-Acetyl-D-glucosamine(anhydrous)N-Acetylmuramyl beta -1,4-N-acetylglucosaminidase | N-Acetyl-D-glucosamine(anhydrous)N-Acetylmuramic acid + H2O -> N-Acetyl-D-glucosamine + 1,6-anhydrous-N-Acetylmuramate | cytosol | - | - | -
N-acetylglucosamine kinase | N-Acetyl-D-glucosamine + ATP -> N-Acetyl-D-glucosamine 6-phosphate + ADP + H+ | cytosol | 2.7.1.59 | - | -
1,6-anhydrous-N-Acetylmuramate kinase | 1,6-anhydrous-N-Acetylmuramate + ATP + H2O -> N-acetylmuramate 6-phosphate + ADP + H+ | cytosol | - | - | -
GlcNAc-anhMurNAc tetrapeptide transport in via proton symport (periplasm) | N-Acetyl-D-glucosamine(anhydrous)N-Acetylmuramyl-tetrapeptide [periplasm] + H+ [periplasm] -> N-Acetyl-D-glucosamine(anhydrous)N-Acetylmuramyl-tetrapeptide [cytosol] + H+ [cytosol] | several | - | NZ_CP040530_1_1508 | -
N-Acetyl-D-glucosamine(anhydrous)N-Acetylmuramyl-tetrapeptide amidase | N-Acetyl-D-glucosamine(anhydrous)N-Acetylmuramyl-tetrapeptide + H2O -> L-alanine-D-glutamate-meso-2,6-diaminoheptanedioate-D-alanine + N-Acetyl-D-glucosamine(anhydrous)N-Acetylmuramic acid | cytosol | - | NZ_CP040530_1_4887 | -
Tetrapeptide L,D-carboxypeptidase | L-alanine-D-glutamate-meso-2,6-diaminoheptanedioate-D-alanine + H2O -> L-alanine-D-glutamate-meso-2,6-diaminoheptanedioate + D-Alanine | cytosol | - | NZ_CP040530_1_407 | -
UDP-N-acetylmuramate:L-alanyl-gamma-D-glutamyl-meso-diaminopimelate ligase | L-alanine-D-glutamate-meso-2,6-diaminoheptanedioate + ATP + UDP-N-acetylmuramate -> ADP + H+ + Phosphate + UDP-N-acetylmuramoyl-L-alanyl-D-gamma-glutamyl-meso-2,6-diaminopimelate | cytosol | - | - | -
UDP-N-acetylmuramate:L-alanyl-gamma-D-glutamyl-meso-diaminopimelate-D-alanine ligase | L-alanine-D-glutamate-meso-2,6-diaminoheptanedioate-D-alanine + ATP + UDP-N-acetylmuramate -> ADP + H+ + Phosphate + UDP-N-acetylmuramoyl-L-alanyl-D-gamma-glutamyl-meso-2,6-diaminopimelate-D-alanine | cytosol | - | - | -
UDP-N-acetylmuramoyl-L-alanyl-D-gamma-glutamyl-meso-2,6-diaminopimelate-D-alanine L,D-carboxypeptidase | H2O + UDP-N-acetylmuramoyl-L-alanyl-D-gamma-glutamyl-meso-2,6-diaminopimelate-D-alanine -> D-Alanine + UDP-N-acetylmuramoyl-L-alanyl-D-gamma-glutamyl-meso-2,6-diaminopimelate | cytosol | - | NZ_CP040530_1_407 | -
N-Acetyl-D-glucosamine(anhydrous)N-Acetylmuramyl-tetrapeptide L,D-carboxypeptidase | N-Acetyl-D-glucosamine(anhydrous)N-Acetylmuramyl-tetrapeptide + H2O -> D-Alanine + N-Acetyl-D-glucosamine(anhydrous)N-Acetylmuramyl-tripeptide | cytosol | - | NZ_CP040530_1_407 | -
N-Acetyl-D-glucosamine(anhydrous)N-Acetylmuramyl-tripeptide amidase | N-Acetyl-D-glucosamine(anhydrous)N-Acetylmuramyl-tripeptide + H2O -> L-alanine-D-glutamate-meso-2,6-diaminoheptanedioate + N-Acetyl-D-glucosamine(anhydrous)N-Acetylmuramic acid | cytosol | - | NZ_CP040530_1_4887 | -
N-Acetyl-D-glucosamine(anhydrous)N-Acetylmuramyl-tetrapeptide beta -1,4-N-acetylglucosaminidase | N-Acetyl-D-glucosamine(anhydrous)N-Acetylmuramyl-tetrapeptide + H2O -> N-Acetyl-D-glucosamine + 1,6-anhydrous-N-Acetylmuramyl-tetrapeptide | cytosol | - | - | -
Anhydrous-N-Acetylmuramyl-tetrapeptide amidase | 1,6-anhydrous-N-Acetylmuramyl-tetrapeptide + H2O -> L-alanine-D-glutamate-meso-2,6-diaminoheptanedioate-D-alanine + 1,6-anhydrous-N-Acetylmuramate | cytosol | - | NZ_CP040530_1_4887 | -
Anhydrous-N-Acetylmuramyl-tetrapeptide L,D-carboxypeptidase | 1,6-anhydrous-N-Acetylmuramyl-tetrapeptide + H2O -> D-Alanine + 1,6-anhydrous-N-Acetylmuramyl-tripeptide | cytosol | - | NZ_CP040530_1_407 | -
Anhydrous-N-Acetylmuramyl-tripeptide amidase | 1,6-anhydrous-N-Acetylmuramyl-tripeptide + H2O -> L-alanine-D-glutamate-meso-2,6-diaminoheptanedioate + 1,6-anhydrous-N-Acetylmuramate | cytosol | - | NZ_CP040530_1_4887 | -
Murein D,D-endopeptidase (murein4px4p) (periplasm) | H2O + Two disacharide linked murein units, tetrapeptide corsslinked tetrapeptide (A2pm->D-ala) (middle of chain) -> Two linked disacharide tetrapeptide murein units (uncrosslinked, middle of chain) | periplasm | - | NZ_CP040530_1_1066 | -
Murein lytic transglycosylase (murein4p4p) (periplasm) | Two linked disacharide tetrapeptide murein units (uncrosslinked, middle of chain) -> 2 N-Acetyl-D-glucosamine(anhydrous)N-Acetylmuramyl-tetrapeptide | periplasm | - | NZ_CP040530_1_1896 or NZ_CP040530_1_2894 | -
Murein L,D-endopeptidase (murein3px3p) (periplasm) | H2O + Two disacharide linked murein units, tripeptide crosslinked tripeptide (A2pm->A2pm) (middle of chain) -> Two linked disacharide tripeptide murein units (uncrosslinked, middle of chain) | periplasm | - | NZ_CP040530_1_1351 or NZ_CP040530_1_1437 or NZ_CP040530_1_1821 or NZ_CP040530_1_1893 or NZ_CP040530_1_3464 or NZ_CP040530_1_4617 | -
Murein lytic transglycosylase (murein3p3p) (periplasm) | Two linked disacharide tripeptide murein units (uncrosslinked, middle of chain) -> 2 N-Acetyl-D-glucosamine(anhydrous)N-Acetylmuramyl-tripeptide | periplasm | - | NZ_CP040530_1_1896 or NZ_CP040530_1_2894 | -
N-Acetyl-D-glucosamine(anhydrous)N-Acetylmuramyl-tripeptide amidase (periplasm) | N-Acetyl-D-glucosamine(anhydrous)N-Acetylmuramyl-tripeptide + H2O -> L-alanine-D-glutamate-meso-2,6-diaminoheptanedioate + N-Acetyl-D-glucosamine(anhydrous)N-Acetylmuramic acid | periplasm | - | NZ_CP040530_1_4887 | -
GlcNAc-anhMurNAc tripeptide transport in via proton symport (periplasm) | N-Acetyl-D-glucosamine(anhydrous)N-Acetylmuramyl-tripeptide [periplasm] + H+ [periplasm] -> N-Acetyl-D-glucosamine(anhydrous)N-Acetylmuramyl-tripeptide [cytosol] + H+ [cytosol] | several | - | NZ_CP040530_1_1508 | -
Murein L,D-endopeptidase (murein5px3p) (periplasm) | H2O + Two disacharide linked murein units, pentapeptide corsslinked tripeptide (A2pm->A2pm) (middle of chain) -> Two linked disacharide pentapeptide and tripeptide murein units (uncrosslinked, middle of chain) | periplasm | - | NZ_CP040530_1_1351 or NZ_CP040530_1_1437 or NZ_CP040530_1_1821 or NZ_CP040530_1_1893 or NZ_CP040530_1_3464 or NZ_CP040530_1_4617 | -
Murein lytic transglycosylase (murein4p3p) (periplasm) | Two linked disacharide tetrapeptide and tripeptide murein units (uncrosslinked, middle of chain) -> N-Acetyl-D-glucosamine(anhydrous)N-Acetylmuramyl-tripeptide + N-Acetyl-D-glucosamine(anhydrous)N-Acetylmuramyl-tetrapeptide | periplasm | - | NZ_CP040530_1_1896 or NZ_CP040530_1_2894 | -